Peptide metabolism in Enterococcus phoeniculicola ATCC BAA-412
Subsystem of AGORA 1.03 Enterococcus phoeniculicola ATCC BAA-412, a genome-scale metabolic model of Enterococcus phoeniculicola ATCC BAA-412. It holds 18 reactions and 5 genes.

- L-alanyl-L-aspartate + H2O <-> L-alanine + L-aspartate(1-) in the cytosol. Hydrolysis of L-alanyl-L-aspartate, encoded by g.30366.CDS.3297 or (g.30366.CDS.3165 or g.30366.CDS.2200 or g.30366.CDS.40) or g.30366.CDS.130 or g.30366.CDS.130.
- L-alanyl-L-glutamine + H2O <-> L-alanine + L-glutamine in the cytosol. Hydrolysis of L-alanyl-L-glutamine, encoded by g.30366.CDS.3297 or (g.30366.CDS.40 or g.30366.CDS.2200 or g.30366.CDS.3165) or g.30366.CDS.130 or g.30366.CDS.130.
- L-alanyl-L-glutamate + H2O <-> L-alanine + L-glutamate(1-) in the cytosol. Hydrolysis of L-alanyl-L-glutamate, encoded by g.30366.CDS.3297 or (g.30366.CDS.40 or g.30366.CDS.2200 or g.30366.CDS.3165) or g.30366.CDS.130 or g.30366.CDS.130.
- L-alanylglycine + H2O <-> L-alanine + Glycine in the cytosol. Hydrolysis of L-alanylglycine, encoded by g.30366.CDS.3297 or (g.30366.CDS.40 or g.30366.CDS.3165 or g.30366.CDS.2200) or g.30366.CDS.130 or g.30366.CDS.130.
- L-alanyl-L-histidine + H2O <-> L-alanine + L-histidine in the cytosol. Hydrolysis of L-alanyl-L-histidine, encoded by g.30366.CDS.3297 or (g.30366.CDS.40 or g.30366.CDS.3165 or g.30366.CDS.2200) or g.30366.CDS.130 or g.30366.CDS.130.
- L-alanyl-L-leucine + H2O <-> L-alanine + L-leucine in the cytosol. Hydrolysis of L-alanyl-L-leucine, encoded by g.30366.CDS.3297 or (g.30366.CDS.40 or g.30366.CDS.3165 or g.30366.CDS.2200) or g.30366.CDS.130 or g.30366.CDS.130.
- L-alanyl-L-threonine + H2O <-> L-alanine + L-threonine in the cytosol. Hydrolysis of L-alanyl-L-threonine, encoded by g.30366.CDS.3297 or (g.30366.CDS.3165 or g.30366.CDS.2200 or g.30366.CDS.40) or g.30366.CDS.130 or g.30366.CDS.130.
- H2O + L-methionyl-L-alanine <-> L-alanine + L-methionine in the cytosol. Hydrolysis of L-methionyl-L-alanine, encoded by g.30366.CDS.3297 or (g.30366.CDS.40 or g.30366.CDS.3165 or g.30366.CDS.2200) or g.30366.CDS.130 or g.30366.CDS.130.
- Glycyl-L-methionine + H2O <-> Glycine + L-methionine in the cytosol. Hydrolysis of Glycyl-L-methionine, encoded by g.30366.CDS.3297 or (g.30366.CDS.3165 or g.30366.CDS.2200 or g.30366.CDS.40) or g.30366.CDS.130 or g.30366.CDS.130.
- Glycyl-L-asparagine + H2O <-> L-asparagine + Glycine in the cytosol. Hydrolysis of Glycyl-L-asparagine, encoded by g.30366.CDS.3297 or (g.30366.CDS.3165 or g.30366.CDS.2200 or g.30366.CDS.40) or g.30366.CDS.130 or g.30366.CDS.130.
- Glycyl-L-aspartate + H2O <-> L-aspartate(1-) + Glycine in the cytosol. Hydrolysis of Glycyl-L-aspartate, encoded by g.30366.CDS.3297 or (g.30366.CDS.40 or g.30366.CDS.2200 or g.30366.CDS.3165) or g.30366.CDS.130 or g.30366.CDS.130.
- Glycyl-L-glutamine + H2O <-> L-glutamine + Glycine in the cytosol. Hydrolysis of Glycyl-L-glutamine, encoded by g.30366.CDS.3297 or (g.30366.CDS.40 or g.30366.CDS.2200 or g.30366.CDS.3165) or g.30366.CDS.130 or g.30366.CDS.130.
- Glycyl-L-glutamate + H2O <-> L-glutamate(1-) + Glycine in the cytosol. Hydrolysis of Glycyl-L-glutamate, encoded by g.30366.CDS.3297 or (g.30366.CDS.40 or g.30366.CDS.2200 or g.30366.CDS.3165) or g.30366.CDS.130 or g.30366.CDS.130.
- Glycylleucine + H2O <-> Glycine + L-leucine in the cytosol. Hydrolysis of Glycylleucine (EC 3.4.11.2), encoded by g.30366.CDS.3297 or (g.30366.CDS.40 or g.30366.CDS.2200 or g.30366.CDS.3165) or g.30366.CDS.130 or g.30366.CDS.130.
- Glycylphenylalanine + H2O <-> Glycine + L-phenylalanine in the cytosol. Hydrolysis of Glycylphenylalanine (EC 3.4.11.2, 3.4.13), encoded by g.30366.CDS.3297 or (g.30366.CDS.3165 or g.30366.CDS.2200 or g.30366.CDS.40) or g.30366.CDS.130 or g.30366.CDS.130.
- Glycylproline + H2O <-> Glycine + L-proline in the cytosol. Hydrolysis of Prolylglycine (EC 3.4.13.18), encoded by g.30366.CDS.3297 or (g.30366.CDS.40 or g.30366.CDS.3165 or g.30366.CDS.2200) or g.30366.CDS.130 or g.30366.CDS.130.
- Glycyl-L-tyrosine + H2O <-> Glycine + L-tyrosine in the cytosol. Hydrolysis of Glycyl-L-tyrosine, encoded by g.30366.CDS.3297 or (g.30366.CDS.40 or g.30366.CDS.2200 or g.30366.CDS.3165) or g.30366.CDS.130 or g.30366.CDS.130.
- Gly-Cys + H2O -> L-cysteine + Glycine in the cytosol. Gly-Cys aminopeptidase, encoded by g.30366.CDS.3297 or (g.30366.CDS.40 or g.30366.CDS.3165 or g.30366.CDS.2200) or g.30366.CDS.130 or g.30366.CDS.130.

Genes: g.30366.CDS.3297, g.30366.CDS.3165, g.30366.CDS.2200, g.30366.CDS.40, g.30366.CDS.130